One subsystem of Escherichia_coli_O157:H7_str._Sakai_Metacyc (JunGeng/Microbiota-D3), a genome-scale metabolic model of Escherichia coli O157:H7 str. Sakai: 10 reactions and 17 genes.

1. fructose-1,6-bisphosphatase;fructose 1,6-bisphosphatase;fructose-1,6-biphosphate phosphatase, EC 3.1.3.11
   beta-D-fructose 1,6-bisphosphate + H2O => beta-D-fructofuranose 6-phosphate + phosphate  (system)
   Genes: phoA or ybhA or yggF or glpX or fbp

2. transketolase;D-fructose 6-phosphate:D-glyceraldehyde-3-phosphate glycolaldehydetransferase, EC 2.2.1.1
   D-erythrose 4-phosphate + D-xylulose 5-phosphate <=> beta-D-fructofuranose 6-phosphate + D-glyceraldehyde 3-phosphate  (system)
   Genes: tktB or tktB_2

3. transaldolase, EC 2.2.1.2
   Sedoheptulose7-phosphate + D-glyceraldehyde 3-phosphate <=> D-erythrose 4-phosphate + beta-D-fructofuranose 6-phosphate  (system)
   Genes: talB or talA

4. glyceraldehyde-3-phosphate dehydrogenase;NAD-dependent glyceraldehyde-3-phosphate dehydrogenase;NAD+-dependent glyceraldehyde-3-phosphate dehydrogenase;glyceraldehyde 3-phosphate dehydrogenase, EC 1.2.1.12
   D-glyceraldehyde 3-phosphate + NAD+ + phosphate <=> 3-phospho-D-glyceroyl-phosphate + NADH + H+  (system)
   Genes: gapC or gapA

5. phosphoglycerate kinase;3-phosphoglycerate kinase, EC 2.7.2.3
   ATP + 3-phospho-D-glycerate <=> ADP + 3-phospho-D-glyceroyl-phosphate  (system)
   Genes: pgk

6. fructose-bisphosphate aldolase;fructose-1,6-bisphosphate aldolase;D-fructose-1,6-bisphosphate D-glyceraldehyde-3-phosphate-lyase (glycerone-phosphate-forming);fructose bisphosphate aldolase;D-fructose 1,6-bisphosphate aldolase, EC 4.1.2.13
   beta-D-fructose 1,6-bisphosphate <=> glycerone phosphate + D-glyceraldehyde 3-phosphate  (system)
   Genes: fbaB or fbaA

7. triose phosphate isomerase;D-glyceraldehyde-3-phosphate aldose-ketose-isomerase;triosephosphate isomerase;triose-phosphate isomerase, EC 5.3.1.1
   D-glyceraldehyde 3-phosphate <=> glycerone phosphate  (system)
   Genes: tpiA

8. transketolase;sedoheptulose-7-phosphate:D-glyceraldehyde-3-phosphate glycoaldehyde transferase, EC 2.2.1.1
   Sedoheptulose7-phosphate + D-glyceraldehyde 3-phosphate <=> ribose-5-phosphate + D-xylulose 5-phosphate  (system)
   Genes: tktB or tktB_2

9. ribose-5-phosphate isomerase;ribose-5-phosphate isomerase A;ribose 5-phosphate isomerase, EC 5.3.1.6
   ribose-5-phosphate <=> D-ribulose 5-phosphate  (system)
   Genes: rpiA

10. ribulose-phosphate 3-epimerase;ribulose phosphate 3-epimerase;pentose-5-phosphate 3-epimerase, EC 5.1.3.1
   D-ribulose 5-phosphate <=> D-xylulose 5-phosphate  (system)
   Genes: rpe

Genes: gapC, gapA, phoA, ybhA, yggF, glpX, fbp, fbaB, fbaA, tktB, tktB_2, rpe, rpiA, tpiA, talB, talA, pgk

Subsystem: formaldehyde assimilation III (dihydroxyacetone cycle)